Fatty acid biosynthesis in Dickeya dadantii (strain Ech586)
Subsystem of Path2Models BMID000000141667, a genome-scale metabolic model of Dickeya dadantii (strain Ech586). It holds 44 reactions and 27 genes.
The model assigns no subsystems; reactions are grouped by the KEGG pathway of their KEGG reaction, so a group may be only a fragment of its pathway. Arrows are two-way because the pipeline did not curate directions.

1. Hexadecanoyl-[acyl-carrier protein]:malonyl-CoA C-acyltransferase(decarboxylating, oxoacyl- and enoyl-reducing) (MNXR1835_i), EC 1.3.1.9, 2.3.1.86
   H(+) + NADH(2-) + trans-Hexadec-2-enoyl-[acp] <-> NAD(+) + palmitoyl-[acyl-carrier protein]  (intracellular)
   Genes: Dd586_1395 or Dd586_1705

2. R07762 (MNXR36453_i), EC 2.3.1.179, 2.3.1.199, 2.3.1.41
   CO(2) + 3-Oxostearoyl-[acp] + holo-[acyl-carrier protein] <-> carboxyacetyl-[acyl-carrier protein] + palmitoyl-[acyl-carrier protein]  (intracellular)
   Genes: Dd586_1404 or Dd586_1588 or Dd586_4181 or Dd586_2782 or Dd586_4178

3. Hexadecanoyl-[acyl-carrier protein:malonyl-CoA C-acyltransferase(decarboxylating, oxoacyl- and enoyl-reducing and thioester-hydrolysing) (MNXR1836_i), EC 1.3.1.10, 2.3.1.85
   H(+) + trans-Hexadec-2-enoyl-[acp] + NADPH <-> NADP(+) + palmitoyl-[acyl-carrier protein]  (intracellular)
   Genes: Dd586_1395 or Dd586_1705

4. R07763 (MNXR192_i), EC 1.1.1.100
   H(+) + 3-Oxostearoyl-[acp] + NADPH <-> 3-Hydroxyoctadecanoyl-[acp] + NADP(+)  (intracellular)
   Genes: Dd586_1266 or Dd586_1586 or Dd586_1861 or Dd586_4180

5. R07764 (MNXR148_i), EC 4.2.1.134
   H2O + (2E)-Octadecenoyl-[acp] <-> 3-Hydroxyoctadecanoyl-[acp]  (intracellular)
   Genes: Dd586_0940

6. (3R)-3-Hydroxypalmitoyl-[acyl-carrier-protein]:NADP+ oxidoreductase (MNXR190_i), EC 1.1.1.100, 2.3.1.85, 2.3.1.86
   H(+) + 3-oxopalmitoyl-[acyl-carrier protein] + NADPH <-> (3R)-3-Hydroxypalmitoyl-[acyl-carrier protein] + NADP(+)  (intracellular)
   Genes: Dd586_1266 or Dd586_1586 or Dd586_1861 or Dd586_4180

7. (3R)-3-Hydroxypalmitoyl-[acyl-carrier-protein] hydro-lyase (MNXR146_i), EC 2.3.1.85, 2.3.1.86, 4.2.1.59, 4.2.1.61
   H2O + trans-Hexadec-2-enoyl-[acp] <-> (3R)-3-Hydroxypalmitoyl-[acyl-carrier protein]  (intracellular)
   Genes: Dd586_0940 or Dd586_1558

8. (3R)-3-Hydroxytetradecanoyl-[acyl-carrier-protein]:NADP+ oxidoreductase (MNXR188_i), EC 1.1.1.100, 2.3.1.85, 2.3.1.86
   H(+) + 3-Oxotetradecanoyl-[acp] + NADPH <-> (3R)-3-Hydroxytetradecanoyl-[acyl-carrier protein] + NADP(+)  (intracellular)
   Genes: Dd586_1266 or Dd586_1586 or Dd586_1861 or Dd586_4180

9. (3R)-3-Hydroxypalmitoyl-[acyl-carrier-protein] hydro-lyase (MNXR144_i), EC 2.3.1.85, 2.3.1.86, 4.2.1.59, 4.2.1.61
   H2O + trans-Tetradec-2-enoyl-[acp] <-> (3R)-3-Hydroxytetradecanoyl-[acyl-carrier protein]  (intracellular)
   Genes: Dd586_0940 or Dd586_1558

10. (3R)-3-Hydroxydodecanoyl-[acyl-carrier-protein]:NADP+ oxidoreductase (MNXR186_i), EC 1.1.1.100, 2.3.1.85, 2.3.1.86
   H(+) + 3-Oxododecanoyl-[acp] + NADPH <-> (R)-3-Hydroxydodecanoyl-[acp] + NADP(+)  (intracellular)
   Genes: Dd586_1266 or Dd586_1586 or Dd586_1861 or Dd586_4180

11. (3R)-3-Hydroxybutanoyl-[acyl-carrier-protein] hydro-lyase (MNXR142_i), EC 2.3.1.85, 2.3.1.86, 4.2.1.58, 4.2.1.59, 4.2.1.60, 4.2.1.61
   H2O + trans-Dodec-2-enoyl-[acp] <-> (R)-3-Hydroxydodecanoyl-[acp]  (intracellular)
   Genes: Dd586_0940 or Dd586_1558

12. (3R)-3-Hydroxydecanoyl-[acyl-carrier-protein]:NADP+ oxidoreductase (MNXR185_i), EC 1.1.1.100, 2.3.1.85, 2.3.1.86
   H(+) + 3-Oxodecanoyl-[acp] + NADPH <-> (3R)-3-Hydroxydecanoyl-[acyl-carrier protein] + NADP(+)  (intracellular)
   Genes: Dd586_1266 or Dd586_1586 or Dd586_1861 or Dd586_4180

13. (3R)-3-Hydroxybutanoyl-[acyl-carrier-protein] hydro-lyase (MNXR141_i), EC 2.3.1.85, 2.3.1.86, 4.2.1.58, 4.2.1.59, 4.2.1.60, 4.2.1.61
   H2O + trans-Dec-2-enoyl-[acp] <-> (3R)-3-Hydroxydecanoyl-[acyl-carrier protein]  (intracellular)
   Genes: Dd586_0940 or Dd586_1558

14. (3R)-3-Hydroxyoctanoyl-[acyl-carrier-protein]:NADP+ oxidoreductase (MNXR196_i), EC 1.1.1.100, 2.3.1.85, 2.3.1.86
   H(+) + 3-Oxooctanoyl-[acp] + NADPH <-> (3R)-3-Hydroxyoctanoyl-[acyl-carrier protein] + NADP(+)  (intracellular)
   Genes: Dd586_1266 or Dd586_1586 or Dd586_1861 or Dd586_4180

15. (3R)-3-Hydroxybutanoyl-[acyl-carrier-protein] hydro-lyase (MNXR152_i), EC 2.3.1.85, 2.3.1.86, 4.2.1.58, 4.2.1.59, 4.2.1.61
   H2O + trans-Oct-2-enoyl-[acp] <-> (3R)-3-Hydroxyoctanoyl-[acyl-carrier protein]  (intracellular)
   Genes: Dd586_0940 or Dd586_1558

16. (3R)-3-Hydroxyhexanoyl-[acyl-carrier-protein]:NADP+ oxidoreductase (MNXR195_i), EC 1.1.1.100, 2.3.1.85, 2.3.1.86
   H(+) + 3-Oxohexanoyl-[acp] + NADPH <-> (R)-3-Hydroxyhexanoyl-[acp] + NADP(+)  (intracellular)
   Genes: Dd586_1266 or Dd586_1586 or Dd586_1861 or Dd586_4180

17. (3R)-3-Hydroxybutanoyl-[acyl-carrier-protein] hydro-lyase (MNXR151_i), EC 2.3.1.85, 2.3.1.86, 4.2.1.58, 4.2.1.59
   H2O + trans-Hex-2-enoyl-[acp] <-> (R)-3-Hydroxyhexanoyl-[acp]  (intracellular)
   Genes: Dd586_0940 or Dd586_1558

18. (3R)-3-Hydroxybutanoyl-[acyl-carrier protein]:NADP+ oxidoreductase (MNXR15709_i), EC 1.1.1.100, 2.3.1.85, 2.3.1.86
   H(+) + acetoacetyl-[acyl-carrier protein] + NADPH <-> NADP(+) + (3R)-3-Hydroxybutanoyl-[acyl-carrier protein]  (intracellular)
   Genes: Dd586_1266 or Dd586_1586 or Dd586_1861 or Dd586_4180

19. (3R)-3-Hydroxybutanoyl-[acyl-carrier-protein] hydro-lyase (MNXR7646_i), EC 4.2.1.58, 4.2.1.59
   H2O + But-2-enoyl-[acyl-carrier protein] <-> (3R)-3-Hydroxybutanoyl-[acyl-carrier protein]  (intracellular)
   Genes: Dd586_0940 or Dd586_1558

20. Tetradecanoyl-[acyl-carrier protein]:malonyl-CoA C-acyltransferase(decarboxylating, oxoacyl- and enoyl-reducing and thioester-hydrolysing) (MNXR1832_i), EC 1.3.1.10, 2.3.1.85
   H(+) + trans-Tetradec-2-enoyl-[acp] + NADPH <-> NADP(+) + myristoyl-[acyl-carrier protein]  (intracellular)
   Genes: Dd586_1395 or Dd586_1705

21. Tetradecanoyl-[acyl-carrier protein]:malonyl-CoA C-acyltransferase(decarboxylating, oxoacyl- and enoyl-reducing) (MNXR1831_i), EC 1.3.1.9, 2.3.1.86
   H(+) + NADH(2-) + trans-Tetradec-2-enoyl-[acp] <-> myristoyl-[acyl-carrier protein] + NAD(+)  (intracellular)
   Genes: Dd586_1395 or Dd586_1705

22. Tetradecanoyl-[acyl-carrier protein]:malonyl-[acyl-carrier-protein] C-acyltransferase (decarboxylating) (MNXR36129_i), EC 2.3.1.179, 2.3.1.180, 2.3.1.41, 2.3.1.85, 2.3.1.86
   CO(2) + 3-oxopalmitoyl-[acyl-carrier protein] + holo-[acyl-carrier protein] <-> carboxyacetyl-[acyl-carrier protein] + myristoyl-[acyl-carrier protein]  (intracellular)
   Genes: Dd586_1404 or Dd586_1588 or Dd586_4181 or Dd586_2782 or Dd586_4178

23. Acyl-[acyl-carrier-protein]:malonyl-[acyl-carrier-protein] C-acyltransferase (decarboxylating) (MNXR36022_i), EC 2.3.1.179, 2.3.1.180, 2.3.1.41, 2.3.1.85, 2.3.1.86
   acetyl-[acyl-carrier protein] + carboxyacetyl-[acyl-carrier protein] <-> acetoacetyl-[acyl-carrier protein] + CO(2) + holo-[acyl-carrier protein]  (intracellular)
   Genes: Dd586_0097 or Dd586_0100 or Dd586_1584 or Dd586_2357 or Dd586_2782 or Dd586_4178 or Dd586_1404 or Dd586_1588 or Dd586_4181

24. acetyl-CoA:[acyl-carrier-protein] S-acetyltransferase (MNXR35617_i), EC 2.3.1.179, 2.3.1.180, 2.3.1.38, 2.3.1.41, 2.3.1.85, 2.3.1.86
   CoA + acetyl-[acyl-carrier protein] <-> acetyl-CoA(4-) + holo-[acyl-carrier protein]  (intracellular)
   Genes: Dd586_0097 or Dd586_0100 or Dd586_1584 or Dd586_2357

25. dodecanoyl-[acyl-carrier-protein]:malonyl-[acyl-carrier-protein] C-acyltransferase (decarboxylating) (MNXR54913_i), EC 2.3.1.179, 2.3.1.180, 2.3.1.41, 2.3.1.85, 2.3.1.86
   CO(2) + 3-Oxotetradecanoyl-[acp] + holo-[acyl-carrier protein] <-> carboxyacetyl-[acyl-carrier protein] + a dodecanoyl-[acp]  (intracellular)
   Genes: Dd586_1404 or Dd586_1588 or Dd586_4181 or Dd586_2782 or Dd586_4178

26. Dodecanoyl-[acyl-carrier protein]:malonyl-CoA C-acyltransferase(decarboxylating, oxoacyl- and enoyl-reducing) (MNXR55308_i), EC 1.3.1.9, 2.3.1.86
   H(+) + NADH(2-) + trans-Dodec-2-enoyl-[acp] <-> a dodecanoyl-[acp] + NAD(+)  (intracellular)
   Genes: Dd586_1395 or Dd586_1705

27. Dodecanoyl-[acyl-carrier protein]: malonyl-CoA C-acyltransferase(decarboxylating, oxoacyl- and enoyl-reducing and thioester-hydrolysing) (MNXR55309_i), EC 1.3.1.10, 2.3.1.85
   H(+) + trans-Dodec-2-enoyl-[acp] + NADPH <-> NADP(+) + a dodecanoyl-[acp]  (intracellular)
   Genes: Dd586_1395 or Dd586_1705

28. Dodecanoyl-[acyl-carrier-protein] hydrolase (MNXR36855_i), EC 3.1.2.14, 3.1.2.21
   H2O + a dodecanoyl-[acp] <-> H(+) + laurate + holo-[acyl-carrier protein]  (intracellular)

29. Decanoyl-[acyl-carrier protein]:malonyl-[acyl-carrier-protein] C-acyltransferase (decarboxylating) (MNXR36128_i), EC 2.3.1.179, 2.3.1.180, 2.3.1.41, 2.3.1.85, 2.3.1.86
   CO(2) + 3-Oxododecanoyl-[acp] + holo-[acyl-carrier protein] <-> decanoyl-[acyl-carrier protein] + carboxyacetyl-[acyl-carrier protein]  (intracellular)
   Genes: Dd586_1404 or Dd586_1588 or Dd586_4181 or Dd586_2782 or Dd586_4178

30. Decanoyl-[acyl-carrier protein]:malonyl-CoA C-acyltransferase(decarboxylating, oxoacyl- and enoyl-reducing) (MNXR1825_i), EC 1.3.1.9, 2.3.1.86
   H(+) + NADH(2-) + trans-Dec-2-enoyl-[acp] <-> decanoyl-[acyl-carrier protein] + NAD(+)  (intracellular)
   Genes: Dd586_1395 or Dd586_1705

31. Decanoyl-[acyl-carrier protein]:malonyl-CoA C-acyltransferase(decarboxylating, oxoacyl- and enoyl-reducing and thioester-hydrolysing) (MNXR1826_i), EC 1.3.1.10, 2.3.1.85
   H(+) + trans-Dec-2-enoyl-[acp] + NADPH <-> decanoyl-[acyl-carrier protein] + NADP(+)  (intracellular)
   Genes: Dd586_1395 or Dd586_1705

32. Octanoyl-[acyl-carrier protein]:malonyl-CoA C-acyltransferase(decarboxylating, oxoacyl- and enoyl-reducing and thioester-hydrolysing) (MNXR1848_i), EC 1.3.1.10, 2.3.1.85
   H(+) + trans-Oct-2-enoyl-[acp] + NADPH <-> NADP(+) + octanoyl-[acyl-carrier protein]  (intracellular)
   Genes: Dd586_1395 or Dd586_1705

33. Hexanoyl-[acyl-carrier protein]:oxoacyl- and enoyl-reducing and thioester-hydrolysing) (MNXR1846_i), EC 1.3.1.10, 2.3.1.85
   H(+) + trans-Hex-2-enoyl-[acp] + NADPH <-> Hexanoyl-[acp] + NADP(+)  (intracellular)
   Genes: Dd586_1395 or Dd586_1705

34. Hexanoyl-[acyl-carrier protein]:malonyl-CoA C-acyltransferase(decarboxylating, oxoacyl- and enoyl-reducing) (MNXR1845_i), EC 1.3.1.9, 2.3.1.86
   H(+) + NADH(2-) + trans-Hex-2-enoyl-[acp] <-> Hexanoyl-[acp] + NAD(+)  (intracellular)
   Genes: Dd586_1395 or Dd586_1705

35. hexanoyl-[acyl-carrier protein]:malonyl-[acyl-carrier-protein] C-acyltransferase (decarboxylating) (MNXR36126_i), EC 2.3.1.179, 2.3.1.180, 2.3.1.41, 2.3.1.85, 2.3.1.86
   CO(2) + 3-Oxooctanoyl-[acp] + holo-[acyl-carrier protein] <-> carboxyacetyl-[acyl-carrier protein] + Hexanoyl-[acp]  (intracellular)
   Genes: Dd586_1404 or Dd586_1588 or Dd586_4181 or Dd586_2782 or Dd586_4178

36. Octanoyl-[acyl-carrier protein]:malonyl-[acyl-carrier-protein] C-acyltransferase (decarboxylating) (MNXR36127_i), EC 2.3.1.179, 2.3.1.180, 2.3.1.41, 2.3.1.85, 2.3.1.86
   CO(2) + 3-Oxodecanoyl-[acp] + holo-[acyl-carrier protein] <-> carboxyacetyl-[acyl-carrier protein] + octanoyl-[acyl-carrier protein]  (intracellular)
   Genes: Dd586_1404 or Dd586_1588 or Dd586_4181 or Dd586_2782 or Dd586_4178

37. butyryl-[acyl-carrier protein]:malonyl-[acyl-carrier-protein] C-acyltransferase (decarboxylating) (MNXR36125_i), EC 2.3.1.179, 2.3.1.180, 2.3.1.41, 2.3.1.85, 2.3.1.86
   CO(2) + 3-Oxohexanoyl-[acp] + holo-[acyl-carrier protein] <-> carboxyacetyl-[acyl-carrier protein] + Butyryl-[acp]  (intracellular)
   Genes: Dd586_1404 or Dd586_1588 or Dd586_4181 or Dd586_2782 or Dd586_4178

38. Butyryl-[acyl-carrier protein]:malonyl-CoA C-acyltransferase(decarboxylating, oxoacyl- and enoyl-reducing) (MNXR1843_i), EC 1.3.1.9, 2.3.1.86
   H(+) + NADH(2-) + But-2-enoyl-[acyl-carrier protein] <-> Butyryl-[acp] + NAD(+)  (intracellular)
   Genes: Dd586_1395 or Dd586_1705

39. Butyryl-[acyl-carrier protein]:malonyl-CoA C-acyltransferase(decarboxylating, oxoacyl- and enoyl-reducing and thioester-hydrolysing) (MNXR1844_i), EC 1.3.1.10
   H(+) + But-2-enoyl-[acyl-carrier protein] + NADPH <-> Butyryl-[acp] + NADP(+)  (intracellular)
   Genes: Dd586_1395 or Dd586_1705

40. Octanoyl-[acyl-carrier protein]:malonyl-CoA C-acyltransferase(decarboxylating, oxoacyl- and enoyl-reducing) (MNXR1847_i), EC 1.3.1.9, 2.3.1.86
   H(+) + NADH(2-) + trans-Oct-2-enoyl-[acp] <-> NAD(+) + octanoyl-[acyl-carrier protein]  (intracellular)
   Genes: Dd586_1395 or Dd586_1705

41. R07765 (MNXR1839_i), EC 1.3.1.93
   H(+) + NADH(2-) + (2E)-Octadecenoyl-[acp] <-> Octadecanoyl-[acyl-carrier protein] + NAD(+)  (intracellular)
   Genes: Dd586_1705 or Dd586_1395

42. Malonyl-CoA:[acyl-carrier-protein] S-malonyltransferase (MNXR35619_i), EC 2.3.1.0, 2.3.1.39, 2.3.1.85, 2.3.1.86
   CoA + carboxyacetyl-[acyl-carrier protein] <-> malonyl-CoA(5-) + holo-[acyl-carrier protein]  (intracellular)
   Genes: Dd586_1585 or Dd586_2517

43. Acetyl-CoA:carbon-dioxide ligase (ADP-forming) (MNXR358_i), EC 6.4.1.2
   H(+) + malonyl-CoA(5-) + ADP + phosphate <-> acetyl-CoA(4-) + ATP + bicarbonate  (intracellular)
   Genes: Dd586_0258 or Dd586_0259 or Dd586_0945 or Dd586_2425 or Dd586_2771

44. Palmitate:CoA ligase (AMP-forming) (MNXR2003_i), EC 6.2.1.12, 6.2.1.3
   diphosphate(3-) + AMP + palmitoyl-CoA <-> palmitate + CoA + ATP  (intracellular)
   Genes: Dd586_1984 or Dd586_3546 or MetaCyc_GHDW_4207_MONOMER

Genes: Dd586_1395, Dd586_1705, Dd586_0940, Dd586_1404, Dd586_1588, Dd586_4181, Dd586_2782, Dd586_4178, Dd586_1266, Dd586_1586, Dd586_1861, Dd586_4180, Dd586_0097, Dd586_0100, Dd586_1584, Dd586_2357, Dd586_1558, Dd586_1585, Dd586_2517, Dd586_1984, Dd586_3546, MetaCyc_GHDW_4207_MONOMER, Dd586_0258, Dd586_0259, Dd586_0945, Dd586_2425, Dd586_2771